Alternate Carbon Metabolism in Achromobacter xylosoxidans
Subsystem of Achromobacter xylosoxidans GCA_027529805.1 (cristalzucsd/Achromobacter_xylosoxidans), a genome-scale metabolic model of Achromobacter xylosoxidans. It holds 169 reactions and 154 genes.
The model file names no subsystems; reactions are grouped by the subsystem or pathway that their identifiers have in BiGG, VMH, KEGG or MetaCyc, so a group may be only a fragment of its pathway.

1. Phosphopentomutase (PPM), EC 5.4.2.7, 5.4.2.2
   Alpha-D-Ribose 1-phosphate <=> Alpha-D-Ribose 5-phosphate  (cytoplasm)
   Genes: G_MCZ8437634__46__1 [MCZ8437634.1] or G_MCZ8438066__46__1 [MCZ8438066.1]

2. Ribose 5-phosphate phosphatase (R5PP)
   Alpha-D-Ribose 5-phosphate + H2O => D-Ribose + Phosphate  (cytoplasm)
   Genes: G_MCZ8441929__46__1 [MCZ8441929.1]

3. Ribokinase (RBK), EC 2.7.1.15
   D-Ribose + ATP => Alpha-D-Ribose 5-phosphate + H+ + ADP  (cytoplasm)
   Genes: G_MCZ8436603__46__1 [MCZ8436603.1]

4. Arabinose-5-phosphate isomerase (A5PISO), EC 5.3.1.13
   D-Ribulose 5-phosphate <=> D-Arabinose 5-phosphate  (cytoplasm)
   Genes: G_MCZ8439889__46__1 [MCZ8439889.1]

5. Aldehyde dehydrogenase (acetaldehyde, NADP) (ALDD2y), EC 1.2.1.4, 1.2.1.-, 1.2.1.5
   NADP+ + H2O + Acetaldehyde => Acetate + 2 H+ + NADPH  (cytoplasm)
   Genes: G_MCZ8441264__46__1 [MCZ8441264.1] or G_MCZ8437997__46__1 [MCZ8437997.1] or G_MCZ8440196__46__1 [MCZ8440196.1] or G_MCZ8439644__46__1 [MCZ8439644.1]

6. L-rhamnose isomerase (RMI), EC 5.3.1.14
   L-Rhamnose <=> L-Rhamnulose  (cytoplasm)

7. Rhamnulokinase (RMK), EC 2.7.1.5
   ATP + L-Rhamnulose => H+ + ADP + L-Rhamnulose 1-phosphate  (cytoplasm)

8. Rhamnulose-1-phosphate aldolase (RMPA), EC 4.1.2.19
   L-Rhamnulose 1-phosphate <=> Dihydroxyacetone phosphate + L-Lactaldehyde  (cytoplasm)
   Genes: G_MCZ8437821__46__1 [MCZ8437821.1]

9. Tagatose-bisphosphate aldolase (TGBPA), EC 4.1.2.40
   D-Tagatose 1,6-biphosphate <=> Dihydroxyacetone phosphate + Glyceraldehyde 3-phosphate  (cytoplasm)
   Genes: G_MCZ8441612__46__1 [MCZ8441612.1]

10. Glycerol-3-phosphate dehydrogenase (NADP) (G3PD2), EC 1.1.1.94
   Glycerol 3-phosphate + NADP+ <=> Dihydroxyacetone phosphate + H+ + NADPH  (cytoplasm)
   Genes: G_MCZ8439934__46__1 [MCZ8439934.1]

11. L-fuculose 1-phosphate aldolase (FCLPA), EC 4.1.2.17
   L-Fuculose 1-phosphate <=> Dihydroxyacetone phosphate + L-Lactaldehyde  (cytoplasm)
   Genes: G_MCZ8439966__46__1 [MCZ8439966.1]

12. Alkaline phosphatase (ALKP), EC 3.1.3.2, 3.1.3.1
   Dihydroxyacetone phosphate + H2O => Phosphate + Dihydroxyacetone  (cytoplasm)
   Genes: G_MCZ8442361__46__1 [MCZ8442361.1]

13. Dihydroxyacetone phosphotransferase (DHAPT), EC 2.7.1.121
   Phosphoenolpyruvate + Dihydroxyacetone => Dihydroxyacetone phosphate + Pyruvate  (cytoplasm)
   Genes: G_MCZ8441782__46__1 [MCZ8441782.1]

14. Methylisocitrate lyase (MCITL2), EC 4.1.3.30
   Methylisocitrate <=> Succinate + Pyruvate  (cytoplasm)
   Genes: G_MCZ8439862__46__1 [MCZ8439862.1] or G_MCZ8439862__46__1 [MCZ8439862.1]

15. 2-dehydro-3-deoxy-D-arabinonate Aldolase (2DDARAA)
   2-dehydro-3-deoxy-D-arabinonate <=> Pyruvate + Glycolaldehyde  (cytoplasm)
   Genes: G_MCZ8440313__46__1 [MCZ8440313.1]

16. 2-keto-3-deoxy-L-rhamnonate aldolase (LKDRA)
   2-dehydro-3-deoxy-L-rhamnonate <=> L-Lactaldehyde + Pyruvate  (cytoplasm)
   Genes: G_MCZ8437454__46__1 [MCZ8437454.1]

17. Lacaldehyde reductase (S-propane-1,2-diol forming) (LCARS), EC 1.1.1.77
   H+ + L-Lactaldehyde + NADH <=> NAD+ + (S)-Propane-1,2-diol  (cytoplasm)
   Genes: G_MCZ8439644__46__1 [MCZ8439644.1]

18. Lactaldehyde dehydrogenase (LCADi), EC 1.2.1.22
   NAD+ + L-Lactaldehyde + H2O => 2 H+ + L-Lactate + NADH  (cytoplasm)
   Genes: G_MCZ8440410__46__1 [MCZ8440410.1] or G_MCZ8438369__46__1 [MCZ8438369.1] or G_MCZ8438369__46__1 [MCZ8438369.1] or G_MCZ8438369__46__1 [MCZ8438369.1] or G_MCZ8439735__46__1 [MCZ8439735.1] or G_MCZ8441796__46__1 [MCZ8441796.1] or G_MCZ8438205__46__1 [MCZ8438205.1] or G_MCZ8439643__46__1 [MCZ8439643.1]

19. Lacaldehyde reductase (S-propane-1,2-diol forming) (LCARSyi)
   H+ + L-Lactaldehyde + NADPH => NADP+ + (S)-Propane-1,2-diol  (cytoplasm)
   Genes: G_MCZ8441576__46__1 [MCZ8441576.1] or G_MCZ8440160__46__1 [MCZ8440160.1]

20. 2-dehydro-3-deoxy-6-phosphogalactonate aldolase (DDPGALA), EC 4.1.2.21, 4.1.2.55
   2-Dehydro-3-deoxy-D-galactonate 6-phosphate <=> Glyceraldehyde 3-phosphate + Pyruvate  (cytoplasm)
   Genes: G_MCZ8438218__46__1 [MCZ8438218.1]

21. Glyceraldehyde-3-phosphate phosphatase (GAPP)
   Glyceraldehyde 3-phosphate + H2O => D-Glyceraldehyde + Phosphate  (cytoplasm)
   Genes: G_MCZ8441929__46__1 [MCZ8441929.1]

22. Alcohol dehydrogenase (glycerol) (ALCD19), EC 1.1.1.72, 1.1.1.21
   D-Glyceraldehyde + H+ + NADH <=> NAD+ + Glycerol  (cytoplasm)
   Genes: G_MCZ8441576__46__1 [MCZ8441576.1]

23. Glycerol kinase (GLYK), EC 2.7.1.30
   ATP + Glycerol => H+ + Glycerol 3-phosphate + ADP  (cytoplasm)
   Genes: G_MCZ8440708__46__1 [MCZ8440708.1] or G_MCZ8437348__46__1 [MCZ8437348.1]

24. Glycerol-3-phosphatase (G3PT), EC 3.1.3.2, 3.1.3.21
   Glycerol 3-phosphate + H2O => Phosphate + Glycerol  (cytoplasm)
   Genes: G_MCZ8442361__46__1 [MCZ8442361.1]

25. Glycerol dehydrogenase (GLYCDx), EC 1.1.1.6
   NAD+ + Glycerol => H+ + Dihydroxyacetone + NADH  (cytoplasm)
   Genes: G_MCZ8437699__46__1 [MCZ8437699.1]

26. Propanoyl-CoA: succinate CoA-transferase (PPCSCT), EC 2.8.3.1
   Propanoyl-CoA + Succinate => Propionate (n-C3:0) + Succinyl-CoA  (cytoplasm)
   Genes: G_MCZ8441375__46__1 [MCZ8441375.1]

27. Acetate-CoA ligase (ADP-forming) (ACCOAL), EC 6.2.1.13
   ATP + Propionate (n-C3:0) + CoA => ADP + Phosphate + Propanoyl-CoA  (cytoplasm)
   Genes: G_MCZ8440052__46__1 [MCZ8440052.1] or G_MCZ8440055__46__1 [MCZ8440055.1]

28. Phosphate acetyltransferase (PTA2), EC 2.3.1.8, 2.3.1.222
   Phosphate + Propanoyl-CoA => Propanoyl phosphate + CoA  (cytoplasm)
   Genes: G_MCZ8438727__46__1 [MCZ8438727.1] or G_MCZ8439142__46__1 [MCZ8439142.1]

29. Propionate kinase (PPAKr), EC 2.7.2.15
   Propanoyl phosphate + ADP <=> ATP + Propionate (n-C3:0)  (cytoplasm)
   Genes: G_MCZ8439143__46__1 [MCZ8439143.1]

30. Propanoyl-CoA:NADP+ 2-oxidoreductase (PCNO), EC 1.3.1.-, 1.3.1.84
   Propanoyl-CoA + NADP+ <=> H+ + NADPH + Propenoyl-CoA  (cytoplasm)
   Genes: G_MCZ8441576__46__1 [MCZ8441576.1]

31. 2-methylcitrate synthase (MCITS), EC 2.3.3.5
   Propanoyl-CoA + H2O + Oxaloacetate => H+ + 2-Methylcitrate + CoA  (cytoplasm)
   Genes: G_MCZ8439863__46__1 [MCZ8439863.1]

32. 2-methylcitrate dehydratase (MCITD), EC 4.2.1.79
   2-Methylcitrate => Cis-2-Methylaconitate + H2O  (cytoplasm)
   Genes: G_MCZ8439864__46__1 [MCZ8439864.1]

33. 2-methylisocitrate dehydratase (MICITDr), EC 4.2.1.99
   Cis-2-Methylaconitate + H2O <=> Methylisocitrate  (cytoplasm)
   Genes: G_MCZ8439864__46__1 [MCZ8439864.1] or G_MCZ8438166__46__1 [MCZ8438166.1] or G_MCZ8438166__46__1 [MCZ8438166.1]

34. D-mannonate hydrolyase (MNNH), EC 4.2.1.8
   D-Mannonate => 2-Dehydro-3-deoxy-D-gluconate + H2O  (cytoplasm)
   Genes: G_MCZ8440747__46__1 [MCZ8440747.1]

35. 2-dehydro-3-deoxygluconokinase (DDGLK), EC 2.7.1.45, 2.7.1.178
   2-Dehydro-3-deoxy-D-gluconate + ATP => H+ + ADP + 2-Dehydro-3-deoxy-D-gluconate 6-phosphate  (cytoplasm)
   Genes: G_MCZ8436654__46__1 [MCZ8436654.1]

36. Phosphomannomutase (PMANM), EC 5.4.2.8
   D-Mannose 1-phosphate <=> D-Mannose 6-phosphate  (cytoplasm)
   Genes: G_MCZ8437634__46__1 [MCZ8437634.1] or G_MCZ8438066__46__1 [MCZ8438066.1]

37. Mannose-6-phosphate isomerase (MAN6PI), EC 5.3.1.8
   D-Mannose 6-phosphate <=> D-Fructose 6-phosphate  (cytoplasm)
   Genes: G_MCZ8438795__46__1 [MCZ8438795.1] or G_MCZ8437629__46__1 [MCZ8437629.1]

38. Sorbitol-6-phosphate dehydrogenase (SBTPD), EC 1.1.1.140
   NAD+ + D-Sorbitol 6-phosphate <=> H+ + D-Fructose 6-phosphate + NADH  (cytoplasm)
   Genes: G_MCZ8437696__46__1 [MCZ8437696.1]

39. Allulose 6-phosphate epimerase (ALLULPE), EC 5.1.3.-
   Allulose 6-phosphate <=> D-Fructose 6-phosphate  (cytoplasm)
   Genes: G_MCZ8438362__46__1 [MCZ8438362.1]

40. D-fructose 6-phosphate phosphatase (F6PP)
   H2O + D-Fructose 6-phosphate => D-Fructose + Phosphate  (cytoplasm)
   Genes: G_MCZ8441929__46__1 [MCZ8441929.1]

41. Xylose isomerase (XYLI2), EC 5.3.1.5
   D-Glucose <=> D-Fructose  (cytoplasm)

42. Hexokinase (D-fructose:ATP) (HEX7), EC 2.7.1.1, 2.7.1.4
   D-Fructose + ATP => H+ + ADP + D-Fructose 6-phosphate  (cytoplasm)

43. Mannose 6-phosphate phosphatase (MN6PP)
   H2O + D-Mannose 6-phosphate => Phosphate + D-Mannose  (cytoplasm)
   Genes: G_MCZ8441929__46__1 [MCZ8441929.1]

44. UDPglucose 4-epimerase (UDPG4E), EC 5.1.3.2
   UDPglucose <=> UDPgalactose  (cytoplasm)
   Genes: G_MCZ8437636__46__1 [MCZ8437636.1] or G_MCZ8438056__46__1 [MCZ8438056.1] or G_MCZ8438204__46__1 [MCZ8438204.1]

45. Phosphoglycolate phosphatase (PGLYCP), EC 3.1.3.18
   2-Phosphoglycolate + H2O => Glycolate + Phosphate  (cytoplasm)
   Genes: G_MCZ8438363__46__1 [MCZ8438363.1]

46. Glycolate oxidase (GLYCTO4)
   Glycolate + 2-Demethylmenaquinone 8 => Glyoxylate + 2-Demethylmenaquinol 8  (cytoplasm)
   Genes: G_MCZ8440788__46__1 [MCZ8440788.1] and G_MCZ8440790__46__1 [MCZ8440790.1] and G_MCZ8440789__46__1 [MCZ8440789.1]

47. Glycolate oxidase (GLYCTO2)
   Glycolate + Ubiquinone-8 => Glyoxylate + Ubiquinol-8  (cytoplasm)
   Genes: G_MCZ8440788__46__1 [MCZ8440788.1] and G_MCZ8440790__46__1 [MCZ8440790.1] and G_MCZ8440789__46__1 [MCZ8440789.1]

48. Adenosine hydrolase (ADNUC), EC 3.2.2.8, 3.2.2.7, 3.2.2.1
   Adenosine + H2O => D-Ribose + Adenine  (cytoplasm)
   Genes: G_MCZ8442237__46__1 [MCZ8442237.1]

49. Phosphoglucomutase (PGMT), EC 5.4.2.2, 5.4.2.8, 5.4.2.5
   D-Glucose 1-phosphate <=> D-Glucose 6-phosphate  (cytoplasm)
   Genes: G_MCZ8437634__46__1 [MCZ8437634.1] or G_MCZ8438066__46__1 [MCZ8438066.1]

50. Fructose-1-phosphate kinase (FRUK), EC 2.7.1.56
   D-Fructose 1-phosphate + ATP => H+ + ADP + D-Fructose 1,6-bisphosphate  (cytoplasm)

51. Trehalose-phosphatase (TRE6PP), EC 3.1.3.12
   H2O + Alpha,alpha'-Trehalose 6-phosphate => Phosphate + Trehalose  (cytoplasm)
   Genes: G_MCZ8439143__46__1 [MCZ8439143.1]

52. 2,5-diketo-D-gluconate reductase (DKGLCNR1)
   H+ + 2,5-diketo-D-gluconate + NADPH => 2-Dehydro-L-gulonate + NADP+  (cytoplasm)
   Genes: G_MCZ8437916__46__1 [MCZ8437916.1] or G_MCZ8438810__46__1 [MCZ8438810.1]

53. 2-dehydro-L-gulonate reductase (NADH) (2DGULRx)
   H+ + 2-Dehydro-L-gulonate + NADH => L-Idonate + NAD+  (cytoplasm)
   Genes: G_MCZ8437228__46__1 [MCZ8437228.1]

54. L-idonate 5-dehydrogenase (IDOND), EC 1.1.1.264, 1.1.1.366
   H+ + 5-Dehydro-D-gluconate + NADH <=> L-Idonate + NAD+  (cytoplasm)
   Genes: G_MCZ8440751__46__1 [MCZ8440751.1]

55. 2-dehydro-L-gulonate reductase (NADPH) (2DGULRy)
   H+ + 2-Dehydro-L-gulonate + NADPH => L-Idonate + NADP+  (cytoplasm)
   Genes: G_MCZ8437228__46__1 [MCZ8437228.1]

56. 2-Dehydro-L-gulonate reductase to gluconate (NADH) (2DGULRGx)
   H+ + 2-Dehydro-L-gulonate + NADH => NAD+ + D-Gluconate  (cytoplasm)
   Genes: G_MCZ8437228__46__1 [MCZ8437228.1]

57. Gluconokinase (GNK), EC 2.7.1.12
   ATP + D-Gluconate => H+ + ADP + 6-Phospho-D-gluconate  (cytoplasm)

58. Phosphogluconate phosphatase (GNP)
   6-Phospho-D-gluconate + H2O => Phosphate + D-Gluconate  (cytoplasm)
   Genes: G_MCZ8439329__46__1 [MCZ8439329.1]

59. 5-keto-D-gluconate 5-reductase (5DKGR)
   NAD+ + D-Gluconate <=> H+ + 5-Dehydro-D-gluconate + NADH  (cytoplasm)
   Genes: G_MCZ8440666__46__1 [MCZ8440666.1] or G_MCZ8436820__46__1 [MCZ8436820.1]

60. 5-dehydro-D-gluconate reductase (5DGLCNR), EC 1.1.1.69
   H+ + 5-Dehydro-D-gluconate + NADPH => D-Gluconate + NADP+  (cytoplasm)
   Genes: G_MCZ8440666__46__1 [MCZ8440666.1]

61. L-indonate 5-dehydrogenase (NADP) (IDOND2), EC 1.1.1.264
   H+ + 5-Dehydro-D-gluconate + NADPH => L-Idonate + NADP+  (cytoplasm)
   Genes: G_MCZ8440751__46__1 [MCZ8440751.1]

62. 2-Dehydro-L-gulonate reductase to gluconate (NADPH) (2DGULRGy)
   H+ + 2-Dehydro-L-gulonate + NADPH => D-Gluconate + NADP+  (cytoplasm)
   Genes: G_MCZ8437228__46__1 [MCZ8437228.1]

63. L-arabinose isomerase (ARAI), EC 5.3.1.4, 5.3.1.5
   L-Arabinose <=> L-Ribulose  (cytoplasm)

64. L-ribulokinase (L-ribulose) (RBK_L1), EC 2.7.1.16
   ATP + L-Ribulose => H+ + ADP + L-Ribulose 5-phosphate  (cytoplasm)

65. L-ribulose-phosphate 4-epimerase (RBP4E), EC 5.1.3.4
   L-Ribulose 5-phosphate <=> D-Xylulose 5-phosphate  (cytoplasm)
   Genes: G_MCZ8439042__46__1 [MCZ8439042.1]

66. L-ascorbate 6-phosphate lactonase (ASCBPL), EC 3.1.1.-
   L-ascorbate-6-phosphate + H2O => 3-keto-L-gulonate-6-phosphate + H+  (cytoplasm)

67. 3-keto-L-gulonate 6-phosphate decarboxylase (KG6PDC), EC 4.1.1.85
   3-keto-L-gulonate-6-phosphate + H+ => L-Xylulose 5-phosphate + CO2  (cytoplasm)

68. L-xylulose 5-phosphate 3-epimerase (X5PL3E), EC 5.-.-.-, 5.1.3.22
   L-Xylulose 5-phosphate => L-Ribulose 5-phosphate  (cytoplasm)

69. 2-hydroxy-6-ketonona-2,4-dienedioic acid hydrolase (HKNDDH), EC 3.7.1.14
   H2O + 2-Hydroxy-6-oxonona-2,4-diene-1,9-dioate => H+ + Succinate + 2-Oxopent-4-enoate  (cytoplasm)
   Genes: G_MCZ8442259__46__1 [MCZ8442259.1]

70. 2-oxopent-4-enoate hydratase (OP4ENH), EC 4.2.1.80
   H2O + 2-Oxopent-4-enoate => 4-Hydroxy-2-oxopentanoate  (cytoplasm)
   Genes: G_MCZ8441674__46__1 [MCZ8441674.1] or G_MCZ8437453__46__1 [MCZ8437453.1]

71. 2-O-alpha-mannosyl-6-phosphate-D-glycerate hydrolase (MANPGH), EC 3.2.1.170
   2(alpha-D-Mannosyl-6-phosphate)-D-glycerate + H2O => (R)-Glycerate + D-Mannose 6-phosphate  (cytoplasm)
   Genes: G_MCZ8438017__46__1 [MCZ8438017.1]

72. Tartronate semialdehyde reductase (TRSARr), EC 1.1.1.60
   H+ + 2-Hydroxy-3-oxopropanoate + NADH <=> NAD+ + (R)-Glycerate  (cytoplasm)
   Genes: G_MCZ8440537__46__1 [MCZ8440537.1]

73. N-acetylmannosamine 6-phosphate epimerase (AMANAPEr), EC 5.1.3.9
   N-Acetyl-D-mannosamine 6-phosphate <=> N-Acetyl-D-glucosamine 6-phosphate  (cytoplasm)
   Genes: G_MCZ8441246__46__1 [MCZ8441246.1]

74. N-acetylglucosamine-6-phosphate deacetylase (AGDC), EC 3.5.1.25
   N-Acetyl-D-glucosamine 6-phosphate + H2O => Acetate + D-Glucosamine 6-phosphate  (cytoplasm)

75. Glucosamine-6-phosphate deaminase (G6PDA), EC 3.5.99.6
   H2O + D-Glucosamine 6-phosphate => Ammonium + D-Fructose 6-phosphate  (cytoplasm)

76. Taurine dioxygenase (TAUDO), EC 1.14.11.17
   2-Oxoglutarate + O2 + Taurine => H+ + Sulfite + Aminoacetaldehyde + Succinate + CO2  (cytoplasm)
   Genes: G_MCZ8439607__46__1 [MCZ8439607.1]

77. N-Acetylneuraminate lyase (ACNML), EC 4.1.3.3
   N-Acetylneuraminate => N-Acetyl-D-mannosamine + Pyruvate  (cytoplasm)
   Genes: G_MCZ8440313__46__1 [MCZ8440313.1]

78. Malate decarboxylating oxidoreductase (decarboxylating) (MALDDH), EC 1.1.1.83
   NAD+ + D-Malate => Pyruvate + NADH + CO2  (cytoplasm)
   Genes: G_MCZ8442438__46__1 [MCZ8442438.1]

79. Ribose 1-phosphokinase (R1PK)
   Alpha-D-Ribose 1-phosphate + ATP => H+ + D-Ribose 1,5-bisphosphate + ADP  (cytoplasm)

80. 3-keto-L-gulonate kinase (3KGK), EC 2.7.1.53
   ATP + 3-Dehydro-L-gulonate => 3-keto-L-gulonate-6-phosphate + H+ + ADP  (cytoplasm)
   Genes: G_MCZ8440708__46__1 [MCZ8440708.1]

81. Allose kinase (ALLK), EC 2.7.1.55
   D-Allose + ATP => H+ + ADP + D-Allose 6-phosphate  (cytoplasm)
   Genes: G_MCZ8436550__46__1 [MCZ8436550.1]

82. Allose 6-phosphate isomerase (ALLPI), EC 5.3.1.6
   D-Allose 6-phosphate <=> Allulose 6-phosphate  (cytoplasm)
   Genes: G_MCZ8440910__46__1 [MCZ8440910.1]

83. Glycerol 2-phosphate phosphatase (periplasmic) (G2PPpp), EC 3.1.3.19
   H2O + Glycerol 2-phosphate => Glycerol + Phosphate  (periplasm)
   Genes: G_MCZ8440872__46__1 [MCZ8440872.1]

84. Aldehyde dehydrogenase (propanal, NADP) (ALDD3y)
   NADP+ + H2O + Propanal => 2 H+ + Propionate (n-C3:0) + NADPH  (cytoplasm)
   Genes: G_MCZ8437997__46__1 [MCZ8437997.1] or G_MCZ8438369__46__1 [MCZ8438369.1] or G_MCZ8438369__46__1 [MCZ8438369.1] or G_MCZ8438369__46__1 [MCZ8438369.1] or G_MCZ8439735__46__1 [MCZ8439735.1] or G_MCZ8441796__46__1 [MCZ8441796.1] or G_MCZ8439097__46__1 [MCZ8439097.1] or G_MCZ8438205__46__1 [MCZ8438205.1] or G_MCZ8439643__46__1 [MCZ8439643.1]

85. 2-Oxobutanoate formate lyase (OBTFL), EC 2.3.1.54
   2-Oxobutanoate + CoA => Propanoyl-CoA + Formate  (cytoplasm)

86. Formyl-CoA Transferase (FORCT), EC 2.8.3.16
   Oxalate + Formyl-CoA(4-) <=> Oxalyl-CoA + Formate  (cytoplasm)
   Genes: G_MCZ8441243__46__1 [MCZ8441243.1]

87. Oxalyl-CoA decarboxylase (OXCDC), EC 4.1.1.8
   H+ + Oxalyl-CoA => Formyl-CoA(4-) + CO2  (cytoplasm)
   Genes: G_MCZ8436518__46__1 [MCZ8436518.1]

88. 6-phospho-beta-glucosidase (BGLA1)
   6-Phospho-beta-D-glucosyl-(1,4)-D-glucose + H2O => D-Glucose + D-Glucose 6-phosphate  (cytoplasm)

89. D-glucose O-acetyltransferase (GLCATr), EC 2.3.1.79
   Acetyl-CoA + D-Glucose <=> 6-Acetyl-D-glucose + CoA  (cytoplasm)
   Genes: G_MCZ8439401__46__1 [MCZ8439401.1]

90. L-galactonate oxidoreductase (GALCTLO), EC 1.1.1.
   NAD+ + L-Galactonate => H+ + D-Tagaturonate + NADH  (cytoplasm)
   Genes: G_MCZ8441576__46__1 [MCZ8441576.1] or G_MCZ8440751__46__1 [MCZ8440751.1] or G_MCZ8440160__46__1 [MCZ8440160.1]

91. L-xylulokinase (XYLK2), EC 2.7.1.53
   ATP + L-Xylulose => H+ + L-Xylulose 5-phosphate + ADP  (cytoplasm)
   Genes: G_MCZ8440708__46__1 [MCZ8440708.1]

92. 3,5-cyclic-nucleotide phosphodiesterase (CDGUNPD)
   Cyclic diguanosine monophosphate + H2O => H+ + 5-Phosphoguanylyl(3->5)guanosine  (cytoplasm)
   Genes: G_MCZ8438128__46__1 [MCZ8438128.1] or G_MCZ8439022__46__1 [MCZ8439022.1] or G_MCZ8437861__46__1 [MCZ8437861.1] or G_MCZ8440671__46__1 [MCZ8440671.1]

93. D-xylonate dehydratase (DXYLTD)
   D-Xylonate <=> H2O + 2-dehydro-3-deoxy-D-arabinonate  (cytoplasm)
   Genes: G_MCZ8440545__46__1 [MCZ8440545.1]

94. 1-O-Methyl-Beta-D-glucuronidase (METGLCUR)
   1-O-methyl-Beta-D-glucuronate + H2O => D-Glucuronate + Methanol  (cytoplasm)

95. Glucuronate isomerase (D-glucuronate) (GUI1), EC 5.3.1.12
   D-Glucuronate <=> D-Fructuronate  (cytoplasm)

96. Mannonate oxidoreductase (MANAO), EC 1.1.1.57
   NAD+ + D-Mannonate <=> H+ + D-Fructuronate + NADH  (cytoplasm)
   Genes: G_MCZ8440746__46__1 [MCZ8440746.1] or G_MCZ8438007__46__1 [MCZ8438007.1]

97. Myo-Inositol:oxygen oxidoreductase (INOSTO), EC 1.13.99.1
   O2 + Myo-Inositol <=> H+ + D-Glucuronate + H2O  (cytoplasm)

98. Glycerol-2-phosphate phosphatase (G2PP), EC 3.1.3.19
   Glycerol 2-phosphate + H2O => Phosphate + Glycerol  (cytoplasm)
   Genes: G_MCZ8442469__46__1 [MCZ8442469.1]

99. 7-?-hydroxysteroid dehydrogenase (CHOLID)
   NAD+ + Cholate c => H+ + 3?,12?-dihydroxy-7-oxo-5?-cholan-24-oate + NADH  (cytoplasm)
   Genes: G_MCZ8442236__46__1 [MCZ8442236.1]

100. Chito-oligosaccharide mono-deacetylase (DC6PDA)
   Diacetylchitobiose-6-phosphate + H2O => Acetate + N-monoacetylchitobiose 6'-phosphate  (cytoplasm)
   Genes: G_MCZ8439846__46__1 [MCZ8439846.1] or G_MCZ8441479__46__1 [MCZ8441479.1]

101. NADPH-dependent curcumin reductase (CURR)
   H+ + Curcumin + NADPH => NADP+ + Dihydrocurcumin  (cytoplasm)
   Genes: G_MCZ8439414__46__1 [MCZ8439414.1]

102. NADPH-dependent dihydrocurcumin reductase (DHCURR)
   H+ + NADPH + Dihydrocurcumin => NADP+ + Tetrahydrocurcumin  (cytoplasm)
   Genes: G_MCZ8439414__46__1 [MCZ8439414.1]

103. 3-Methylbutanoyl-CoA:(acceptor) 2,3-oxidoreductase (MBCOAi), EC 1.3.8.4, 1.3.8.7, 1.3.99.10
   FAD + Isovaleryl-CoA => FADH2 + 3-Methylbut-2-enoyl-CoA  (cytoplasm)
   Genes: G_MCZ8440586__46__1 [MCZ8440586.1]

104. 2-hydroxy-6-ketononotrienedioate hydrolase (HKNTDH), EC 3.7.1.14
   H2O + 2-hydroxy-6-ketononatrienedioate => H+ + Fumarate + 2-Oxopent-4-enoate  (cytoplasm)

105. 2-hydroxyethyldisulfide reductase (2HESR)
   2 Reduced glutathione + 2-hydroxyethyldisulfide => 2 Mercaptoethanol + Oxidized glutathione  (cytoplasm)
   Genes: G_MCZ8439447__46__1 [MCZ8439447.1]

106. 3-phosphohydroxypyruvate phosphatase (HPYRP)
   H2O + 3-Phosphohydroxypyruvate => Phosphate + Hydroxypyruvate  (cytoplasm)
   Genes: G_MCZ8439746__46__1 [MCZ8439746.1]

107. Hydroxypyruvate reductase (NADPH) (HPYRRy), EC 1.1.1.79, 1.1.1.81
   H+ + Hydroxypyruvate + NADPH => NADP+ + (R)-Glycerate  (cytoplasm)
   Genes: G_MCZ8439569__46__1 [MCZ8439569.1] or G_MCZ8438357__46__1 [MCZ8438357.1] or G_MCZ8441208__46__1 [MCZ8441208.1] or G_MCZ8440776__46__1 [MCZ8440776.1] or G_MCZ8440534__46__1 [MCZ8440534.1] or G_MCZ8438970__46__1 [MCZ8438970.1] or G_MCZ8440204__46__1 [MCZ8440204.1] or G_MCZ8437228__46__1 [MCZ8437228.1] or G_MCZ8437443__46__1 [MCZ8437443.1] or G_MCZ8437502__46__1 [MCZ8437502.1]

108. Hydroxypyruvate reductase (NADH) (HPYRRx), EC 1.1.1.26, 1.1.1.29, 1.1.1.81
   H+ + Hydroxypyruvate + NADH => NAD+ + (R)-Glycerate  (cytoplasm)
   Genes: G_MCZ8439569__46__1 [MCZ8439569.1] or G_MCZ8438357__46__1 [MCZ8438357.1] or G_MCZ8441208__46__1 [MCZ8441208.1] or G_MCZ8440776__46__1 [MCZ8440776.1] or G_MCZ8440534__46__1 [MCZ8440534.1] or G_MCZ8438970__46__1 [MCZ8438970.1] or G_MCZ8440204__46__1 [MCZ8440204.1] or G_MCZ8437228__46__1 [MCZ8437228.1] or G_MCZ8437443__46__1 [MCZ8437443.1] or G_MCZ8437502__46__1 [MCZ8437502.1]

109. Hydroxypyruvate isomerase (HPYRI), EC 5.3.1.22
   Hydroxypyruvate <=> 2-Hydroxy-3-oxopropanoate  (cytoplasm)
   Genes: G_MCZ8439976__46__1 [MCZ8439976.1] or G_MCZ8439976__46__1 [MCZ8439976.1]

110. 2-hydroxycyclohepta-1,4,6-triene-1-carboxyl-CoA thioesterase (2HPTCOAT)
   2-hydroxycyclohepta-1,4,6-triene-1-carboxyl-CoA + H2O => 2-hydroxycyclohepta-1,4,6-triene-1-carboxylate + CoA  (cytoplasm)
   Genes: G_MCZ8440023__46__1 [MCZ8440023.1]

111. 1,3-propanediol dehydrogenase (13PPDH2)
   H+ + 3-Hydroxypropanal + NADPH <=> 1,3-Propanediol + NADP+  (cytoplasm)
   Genes: G_MCZ8442345__46__1 [MCZ8442345.1] or G_MCZ8441100__46__1 [MCZ8441100.1]

112. Galactonate dehydratase (GALCTND), EC 4.2.1.140, 4.2.1.6
   D-Galactonate => H2O + 2-Dehydro-3-deoxy-D-galactonate  (cytoplasm)
   Genes: G_MCZ8438219__46__1 [MCZ8438219.1]

113. 2-dehydro-3-deoxygalactonokinase (DDGALK), EC 2.7.1.58, 2.7.1.178
   ATP + 2-Dehydro-3-deoxy-D-galactonate => H+ + ADP + 2-Dehydro-3-deoxy-D-galactonate 6-phosphate  (cytoplasm)
   Genes: G_MCZ8438217__46__1 [MCZ8438217.1]

114. 2 deoxyglucose 6 phosphatase (2DOXG6PP), EC 3.1.3.68
   2 Deoxy D glucose 6 phosphate + H2O => Phosphate + 2 Deoxy D glucose  (cytoplasm)
   Genes: G_MCZ8441929__46__1 [MCZ8441929.1]

115. Erythrose-4-phosphate phosphatase (E4PP)
   D-Erythrose 4-phosphate + H2O => Phosphate + D-erythrose  (cytoplasm)
   Genes: G_MCZ8441929__46__1 [MCZ8441929.1]

116. Ribulose-5-Phosphate Phosphatase (RU5PP)
   D-Ribulose 5-phosphate + H2O => D-Ribulose + Phosphate  (cytoplasm)
   Genes: G_MCZ8441929__46__1 [MCZ8441929.1]

117. D-fructose 1-phosphate phosphatase (F1PP)
   D-Fructose 1-phosphate + H2O => D-Fructose + Phosphate  (cytoplasm)
   Genes: G_MCZ8441929__46__1 [MCZ8441929.1]

118. 3-sulfolactaldehyde reductase (3SLAR)
   Sulpholactaldehyde + H+ + NADH => NAD+ + 2,3-Dihydroxypropane-1-sulfonate  (cytoplasm)
   Genes: G_MCZ8439467__46__1 [MCZ8439467.1]

119. Hydroxyphenylacetyl-CoA thioesterase (HPACOAT)
   3,4-dihydroxyphenylacetyl-CoA + H2O => H+ + 3-4-Dihydroxyphenylacetate + CoA  (cytoplasm)
   Genes: G_MCZ8439733__46__1 [MCZ8439733.1]

120. ?-D-ribose 1-methylphosphonate 5-triphosphate synthase (ARMEPNS)
   Methylphosphonic acid + ATP => ?-D-ribose-1-methylphosphonate-5-triphosphate + Adenine  (cytoplasm)
   Genes: G_MCZ8441620__46__1 [MCZ8441620.1]

121. RPnTP hydrolase (RPNTPH)
   ?-D-ribose-1-methylphosphonate-5-triphosphate + H2O => H+ + ?-D-ribose-1-methylphosphonate 5-phosphate + Diphosphate  (cytoplasm)
   Genes: G_MCZ8441616__46__1 [MCZ8441616.1]

122. Carbon-phosphorous lyase (CPL)
   ?-D-ribose-1-methylphosphonate 5-phosphate => 5-phospho-?-D-ribose 1,2-cyclic phosphate + Methane  (cytoplasm)
   Genes: G_MCZ8441619__46__1 [MCZ8441619.1]

123. L-rhamnonate dehydratase (RHMND)
   L-rhamnonate <=> 2-dehydro-3-deoxy-L-rhamnonate + H2O  (cytoplasm)
   Genes: G_MCZ8440413__46__1 [MCZ8440413.1]

124. UDP-D-glucuronate pyrophosphohydrolase (periplasm) (UGLCURPpp)
   H2O + UDP-D-glucuronate => 2 H+ + D-Glucuronate 1-phosphate + UMP  (periplasm)
   Genes: G_MCZ8438444__46__1 [MCZ8438444.1]

125. UDP-N-acetyl-D-galactosamine pyrophosphohydrolase (periplasm) (UACGALPpp), EC 3.6.1.45
   H2O + UDP-N-acetyl-D-galactosamine => 2 H+ + N-Acetyl-D-galactosamine 1-phosphate + UMP  (periplasm)
   Genes: G_MCZ8438444__46__1 [MCZ8438444.1]

126. UDP-N-acetyl-D-glucosamine pyrophosphohydrolase (periplasm) (UACGAMPpp), EC 3.6.1.45
   H2O + UDP-N-acetyl-D-glucosamine => 2 H+ + N-Acetyl-D-glucosamine 1-phosphate + UMP  (periplasm)
   Genes: G_MCZ8438444__46__1 [MCZ8438444.1]

127. UDPgalactose pyrophosphohydrolase (UDPGALPpp), EC 3.6.1.45
   H2O + UDPgalactose => Alpha-D-Galactose 1-phosphate + 2 H+ + UMP  (periplasm)
   Genes: G_MCZ8438444__46__1 [MCZ8438444.1]

128. D(-)-tartrate dehydratase (DTARTD), EC 4.2.1.81
   D-tartrate => H2O + Oxaloacetate  (cytoplasm)
   Genes: G_MCZ8436583__46__1 [MCZ8436583.1]

129. Altronate hydrolase (ALTRH), EC 4.2.1.7
   D-Altronate => 2-Dehydro-3-deoxy-D-gluconate + H2O  (cytoplasm)
   Genes: G_MCZ8438553__46__1 [MCZ8438553.1]

130. Galactitol-1-phosphate dehydrogenase (GLTPD), EC 1.1.1.251
   NAD+ + Galactitol 1-phosphate <=> H+ + D-Tagatose 6-phosphate + NADH  (cytoplasm)
   Genes: G_MCZ8440751__46__1 [MCZ8440751.1]

131. 2,5-diketo-D-gluconate reductase (NADPH) (DKGLCNR2y), EC 1.1.1.215
   H+ + 2,5-diketo-D-gluconate + NADPH => NADP+ + 5-Dehydro-D-gluconate  (cytoplasm)
   Genes: G_MCZ8437228__46__1 [MCZ8437228.1]

132. Galactarate dehydratase (GALCTD), EC 4.2.1.42
   D-Galactarate => 5-Dehydro-4-deoxy-D-glucarate + H2O  (cytoplasm)
   Genes: G_MCZ8438553__46__1 [MCZ8438553.1]

133. 5-dehydro-4-deoxyglucarate aldolase (GLCRAL), EC 4.1.2.20
   5-Dehydro-4-deoxy-D-glucarate => 2-Hydroxy-3-oxopropanoate + Pyruvate  (cytoplasm)
   Genes: G_MCZ8437436__46__1 [MCZ8437436.1]

134. 2,5-diketo-D-gluconate reductase (NADH) (DKGLCNR2x)
   H+ + 2,5-diketo-D-gluconate + NADH => NAD+ + 5-Dehydro-D-gluconate  (cytoplasm)
   Genes: G_MCZ8437228__46__1 [MCZ8437228.1]

135. 3-(3-hydroxy-phenyl)propionate hydroxylase (3HPPPNH), EC 1.14.13.127
   H+ + O2 + 3-(3-hydroxy-phenyl)propionate + NADH => 3-(2,3-Dihydroxyphenyl)propanoate + NAD+ + H2O  (cytoplasm)
   Genes: G_MCZ8436563__46__1 [MCZ8436563.1]

136. 3-hydroxycinnamate hydroxylase (3HCINNMH), EC 1.14.13.127
   H+ + O2 + 3-hydroxycinnamic acid + NADH => 2,3-dihydroxicinnamic acid + NAD+ + H2O  (cytoplasm)
   Genes: G_MCZ8436563__46__1 [MCZ8436563.1]

137. 3-Hydroxypropanal Dehydrogenase (3HPADHi)
   NAD+ + 3-Hydroxypropanal + H2O => 2 H+ + NADH + 3-Hydroxypropanoate  (cytoplasm)
   Genes: G_MCZ8441796__46__1 [MCZ8441796.1]

138. Phenylhydantoinase (PHDA)
   Phenylhydantoin + H2O => Phenylureidoacetic acid  (cytoplasm)
   Genes: G_MCZ8438159__46__1 [MCZ8438159.1]

139. Aldehyde dehydrogenase (phenylacetaldehyde, NAD) (ALDD19xr), EC 1.2.1.5, 1.2.1.39
   NAD+ + Phenylacetaldehyde + H2O <=> 2 H+ + Phenylacetic acid + NADH  (cytoplasm)
   Genes: G_MCZ8442458__46__1 [MCZ8442458.1]

140. Phenylacetate-CoA ligase (PACCOAL), EC 6.2.1.30
   Phenylacetic acid + ATP + CoA => Phenylacetyl-CoA + Diphosphate + AMP  (cytoplasm)
   Genes: G_MCZ8439732__46__1 [MCZ8439732.1]

141. Ring 1,2-phenylacetyl-CoA epoxidase (NADPH) (PACCOAE)
   H+ + Phenylacetyl-CoA + O2 + NADPH => NADP+ + H2O + Ring 1,2-epoxyphenylacetyl-CoA  (cytoplasm)
   Genes: G_MCZ8439740__46__1 [MCZ8439740.1]

142. Ring 1,2-epoxyphenylacetyl-CoA isomerase (oxepin-CoA forming) (REPHACCOAI)
   Ring 1,2-epoxyphenylacetyl-CoA <=> 2-oxepin-2(3H)-ylideneacetyl-CoA  (cytoplasm)
   Genes: G_MCZ8439734__46__1 [MCZ8439734.1]

143. Oxepin-CoA hydrolase/ 3-oxo-5,6-dehydrosuberyl-CoA semialdehyde dehydrogenase (NADP+) (OXCOAHDH)
   NADP+ + 2 H2O + 2-oxepin-2(3H)-ylideneacetyl-CoA => 2 H+ + 3-oxo-5,6-dehydrosuberyl-CoA + NADPH  (cytoplasm)
   Genes: G_MCZ8437640__46__1 [MCZ8437640.1]

144. 3-oxo-5,6-dehydrosuberyl-CoA thiolase (OXDHCOAT), EC 2.3.1.223
   3-oxo-5,6-dehydrosuberyl-CoA + CoA => Acetyl-CoA + 2,3-dehydroadipyl-CoA  (cytoplasm)
   Genes: G_MCZ8439734__46__1 [MCZ8439734.1] and G_MCZ8437417__46__1 [MCZ8437417.1]

145. 2,3-dehydroadipyl-CoA hydratase (DHACOAH), EC 4.2.1.17
   H2O + 2,3-dehydroadipyl-CoA <=> (3S)-3-Hydroxyadipyl-CoA  (cytoplasm)
   Genes: G_MCZ8441248__46__1 [MCZ8441248.1] or G_MCZ8441247__46__1 [MCZ8441247.1] or G_MCZ8442318__46__1 [MCZ8442318.1] or G_MCZ8436582__46__1 [MCZ8436582.1] or G_MCZ8436598__46__1 [MCZ8436598.1] or G_MCZ8439030__46__1 [MCZ8439030.1] or G_MCZ8440220__46__1 [MCZ8440220.1] or G_MCZ8442068__46__1 [MCZ8442068.1] or G_MCZ8437107__46__1 [MCZ8437107.1] or G_MCZ8436967__46__1 [MCZ8436967.1] or G_MCZ8437612__46__1 [MCZ8437612.1] or G_MCZ8437595__46__1 [MCZ8437595.1] or G_MCZ8441573__46__1 [MCZ8441573.1]

146. 3-hydroxyadipyl-CoA dehydrogenase (NAD+) (HADPCOADH3), EC 1.1.1.35, 1.1.1.157
   NAD+ + (3S)-3-Hydroxyadipyl-CoA <=> H+ + 3-Oxoadipyl-CoA + NADH  (cytoplasm)
   Genes: G_MCZ8437697__46__1 [MCZ8437697.1] or G_MCZ8442251__46__1 [MCZ8442251.1] or G_MCZ8441242__46__1 [MCZ8441242.1] or G_MCZ8439017__46__1 [MCZ8439017.1] or G_MCZ8437610__46__1 [MCZ8437610.1] or G_MCZ8441004__46__1 [MCZ8441004.1]

147. Acetyl-CoA:acetoacetyl-CoA transferase (ACACCT), EC 2.8.3.9, 2.8.3.8
   Acetyl-CoA + Acetoacetate => Acetate + Acetoacetyl-CoA  (cytoplasm)
   Genes: G_MCZ8440042__46__1 [MCZ8440042.1] and G_MCZ8440041__46__1 [MCZ8440041.1]

148. Acetyl-CoA:butyrate-CoA transferase (BUTCT), EC 2.8.3.8
   Acetyl-CoA + Butyrate (n-C4:0) => Acetate + Butanoyl-CoA  (cytoplasm)
   Genes: G_MCZ8440042__46__1 [MCZ8440042.1] and G_MCZ8440041__46__1 [MCZ8440041.1]

149. Acetyl-CoA:hexanoate-CoA transferase (HXCT), EC 2.8.3.8
   Acetyl-CoA + Hexanoate (n-C6:0) => Acetate + Hexanoyl-CoA (n-C6:0CoA)  (cytoplasm)
   Genes: G_MCZ8440042__46__1 [MCZ8440042.1] and G_MCZ8440041__46__1 [MCZ8440041.1]

150. Maltose O-acetyltransferase (MALTATr), EC 2.3.1.79
   Acetyl-CoA + Maltose <=> Acetyl-maltose + CoA  (cytoplasm)
   Genes: G_MCZ8439401__46__1 [MCZ8439401.1]

151. Phenylacetyl-CoA thioesterase (PACOAT)
   Phenylacetyl-CoA + H2O => H+ + Phenylacetic acid + CoA  (cytoplasm)
   Genes: G_MCZ8439733__46__1 [MCZ8439733.1]

152. Methylmalonyl-CoA decarboxylase (MMCD), EC 4.1.1.9, 4.1.1.41
   H+ + (S)-Methylmalonyl-CoA => Propanoyl-CoA + CO2  (cytoplasm)
   Genes: G_MCZ8441050__46__1 [MCZ8441050.1]

153. Phenylpropanoate Dioxygenase (PPPNDO), EC 1.14.12.19
   H+ + O2 + Phenylpropanoate + NADH => NAD+ + Cis-3-(3-carboxyethyl)-3,5-cyclohexadiene-1,2-diol  (cytoplasm)
   Genes: G_MCZ8436644__46__1 [MCZ8436644.1] and G_MCZ8442310__46__1 [MCZ8442310.1] and G_MCZ8441672__46__1 [MCZ8441672.1]

154. 2,3-dihydroxyphenylpropionate dehydrogenase (DHPPD), EC 1.3.1.87
   NAD+ + Cis-3-(3-carboxyethyl)-3,5-cyclohexadiene-1,2-diol => H+ + 3-(2,3-Dihydroxyphenyl)propanoate + NADH  (cytoplasm)
   Genes: G_MCZ8442236__46__1 [MCZ8442236.1]

155. Cinnamate dioxygenase (CINNDO), EC 1.14.12.19
   H+ + O2 + Trans-Cinnamate + NADH => NAD+ + Cis-3-(3-carboxyethenyl)-3,5-cyclohexadiene-1,2-diol  (cytoplasm)
   Genes: G_MCZ8436644__46__1 [MCZ8436644.1] and G_MCZ8442310__46__1 [MCZ8442310.1] and G_MCZ8441672__46__1 [MCZ8441672.1]

156. 2,3-dihydroxycinnamate dehydrogenase (DHCIND), EC 1.3.1.87
   NAD+ + Cis-3-(3-carboxyethenyl)-3,5-cyclohexadiene-1,2-diol => H+ + 2,3-dihydroxicinnamic acid + NADH  (cytoplasm)
   Genes: G_MCZ8442236__46__1 [MCZ8442236.1]

157. Maltodextrin glucosidase (maltotriose) (MLTG1), EC 3.2.1.20
   H2O + Maltotriose => Maltose + D-Glucose  (cytoplasm)
   Genes: G_MCZ8436532__46__1 [MCZ8436532.1]

158. Amylomaltase (maltopentaose) (AMALT3), EC 2.4.1.25
   Maltose + Maltopentaose => D-Glucose + Maltohexaose  (cytoplasm)
   Genes: G_MCZ8437740__46__1 [MCZ8437740.1]

159. Amylomaltase (maltohexaose) (AMALT4), EC 2.4.1.25
   Maltose + Maltohexaose => D-Glucose + Maltoheptaose  (cytoplasm)
   Genes: G_MCZ8437740__46__1 [MCZ8437740.1]

160. Maltodextrin glucosidase (maltoheptaose) (MLTG5), EC 3.2.1.20
   H2O + Maltoheptaose => D-Glucose + Maltohexaose  (cytoplasm)
   Genes: G_MCZ8436532__46__1 [MCZ8436532.1]

161. Maltodextrin glucosidase (maltohexaose) (MLTG4), EC 3.2.1.20
   Maltohexaose + H2O => D-Glucose + Maltopentaose  (cytoplasm)
   Genes: G_MCZ8436532__46__1 [MCZ8436532.1]

162. Maltodextrin glucosidase (maltopentaose) (MLTG3), EC 3.2.1.20, 3.2.1.74
   Maltopentaose + H2O => D-Glucose + Maltotetraose  (cytoplasm)
   Genes: G_MCZ8436532__46__1 [MCZ8436532.1]

163. Amylomaltase (maltotetraose) (AMALT2), EC 2.4.1.25
   Maltose + Maltotetraose => D-Glucose + Maltopentaose  (cytoplasm)
   Genes: G_MCZ8437740__46__1 [MCZ8437740.1]

164. Amylomaltase (maltotriose) (AMALT1), EC 2.4.1.25
   Maltose + Maltotriose => D-Glucose + Maltotetraose  (cytoplasm)
   Genes: G_MCZ8437740__46__1 [MCZ8437740.1]

165. UDPglucose pyrophosphohydrolase (UDPGPpp), EC 3.6.1.8, 3.6.1.45, 3.6.1.9
   H2O + UDPglucose => 2 H+ + D-Glucose 1-phosphate + UMP  (periplasm)
   Genes: G_MCZ8439504__46__1 [MCZ8439504.1]

166. Gamma-glutamyl-gamma-aminobutyric acid hydrolase (GGGABAH), EC 3.5.1.94
   Gamma-glutamyl-gamma aminobutyric acid + H2O => L-Glutamate + 4-Aminobutanoate  (cytoplasm)

167. Gamma glutamyl putrescine synthase (GGPTRCS), EC 6.3.1.11
   ATP + L-Glutamate + Putrescine => H+ + ADP + Phosphate + Gamma-glutamyl-putrescine  (cytoplasm)
   Genes: G_MCZ8439642__46__1 [MCZ8439642.1]

168. Gamma glutamyl putrescine oxidase (GGPTRCO)
   O2 + Gamma-glutamyl-putrescine + H2O => Ammonium + Hydrogen peroxide + Gamma-glutamyl-gamma-butyraldehyde  (cytoplasm)
   Genes: G_MCZ8440405__46__1 [MCZ8440405.1]

169. Gamma-glutamyl-gamma aminobutyric acid dehydrogenase (GGGABADr), EC 1.2.1.-
   NADP+ + H2O + Gamma-glutamyl-gamma-butyraldehyde <=> Gamma-glutamyl-gamma aminobutyric acid + 2 H+ + NADPH  (cytoplasm)
   Genes: G_MCZ8440410__46__1 [MCZ8440410.1] or G_MCZ8438369__46__1 [MCZ8438369.1] or G_MCZ8438369__46__1 [MCZ8438369.1] or G_MCZ8438369__46__1 [MCZ8438369.1] or G_MCZ8439735__46__1 [MCZ8439735.1] or G_MCZ8441796__46__1 [MCZ8441796.1] or G_MCZ8438205__46__1 [MCZ8438205.1] or G_MCZ8439643__46__1 [MCZ8439643.1]

Genes: G_MCZ8438795__46__1, G_MCZ8437629__46__1, G_MCZ8436603__46__1, G_MCZ8440708__46__1, G_MCZ8437348__46__1, G_MCZ8437634__46__1, G_MCZ8438066__46__1, G_MCZ8439889__46__1, G_MCZ8441264__46__1, G_MCZ8437997__46__1, G_MCZ8440196__46__1, G_MCZ8439644__46__1, G_MCZ8437436__46__1, G_MCZ8440747__46__1, G_MCZ8437636__46__1, G_MCZ8438056__46__1, G_MCZ8438204__46__1, G_MCZ8442236__46__1, G_MCZ8441576__46__1, G_MCZ8437696__46__1, G_MCZ8440042__46__1, G_MCZ8440041__46__1, G_MCZ8441612__46__1, G_MCZ8438363__46__1, G_MCZ8442237__46__1, G_MCZ8439569__46__1, G_MCZ8438357__46__1, G_MCZ8441208__46__1, G_MCZ8440776__46__1, G_MCZ8440534__46__1, G_MCZ8438970__46__1, G_MCZ8440204__46__1, G_MCZ8437228__46__1, G_MCZ8437443__46__1, G_MCZ8437502__46__1, G_MCZ8439143__46__1, G_MCZ8437916__46__1, G_MCZ8438810__46__1, G_MCZ8439934__46__1, G_MCZ8440052__46__1, G_MCZ8440055__46__1, G_MCZ8439862__46__1, G_MCZ8442259__46__1, G_MCZ8438727__46__1, G_MCZ8439142__46__1, G_MCZ8438017__46__1, G_MCZ8441246__46__1, G_MCZ8439607__46__1, G_MCZ8440313__46__1, G_MCZ8440410__46__1, G_MCZ8438369__46__1, G_MCZ8439735__46__1, G_MCZ8441796__46__1, G_MCZ8438205__46__1, G_MCZ8439643__46__1, G_MCZ8439732__46__1, G_MCZ8442438__46__1, G_MCZ8440537__46__1, G_MCZ8440910__46__1, G_MCZ8436550__46__1, G_MCZ8438362__46__1, G_MCZ8439864__46__1, G_MCZ8440872__46__1, G_MCZ8439097__46__1, G_MCZ8440405__46__1, G_MCZ8438166__46__1, G_MCZ8440751__46__1, G_MCZ8440160__46__1, G_MCZ8438128__46__1, G_MCZ8439022__46__1, G_MCZ8437861__46__1, G_MCZ8440671__46__1, G_MCZ8439734__46__1, G_MCZ8437640__46__1, G_MCZ8441248__46__1, G_MCZ8441247__46__1, G_MCZ8442318__46__1, G_MCZ8436582__46__1, G_MCZ8436598__46__1, G_MCZ8439030__46__1, G_MCZ8440220__46__1, G_MCZ8442068__46__1, G_MCZ8437107__46__1, G_MCZ8436967__46__1, G_MCZ8437612__46__1, G_MCZ8437595__46__1, G_MCZ8441573__46__1, G_MCZ8440545__46__1, G_MCZ8442469__46__1, G_MCZ8439846__46__1, G_MCZ8441479__46__1, G_MCZ8440666__46__1, G_MCZ8439414__46__1, G_MCZ8437454__46__1, G_MCZ8436820__46__1, G_MCZ8439740__46__1, G_MCZ8437417__46__1, G_MCZ8437697__46__1, G_MCZ8442251__46__1, G_MCZ8441242__46__1, G_MCZ8439017__46__1, G_MCZ8437610__46__1, G_MCZ8441004__46__1, G_MCZ8440586__46__1, G_MCZ8441243__46__1, G_MCZ8439863__46__1, G_MCZ8439447__46__1, G_MCZ8440788__46__1, G_MCZ8440790__46__1, G_MCZ8440789__46__1, G_MCZ8439746__46__1, G_MCZ8440023__46__1, G_MCZ8439642__46__1, G_MCZ8439976__46__1, G_MCZ8442345__46__1, G_MCZ8441100__46__1, G_MCZ8438219__46__1, G_MCZ8438217__46__1, G_MCZ8438218__46__1, G_MCZ8441375__46__1, G_MCZ8441929__46__1, G_MCZ8437821__46__1, G_MCZ8437699__46__1, G_MCZ8441782__46__1, G_MCZ8439467__46__1, G_MCZ8436518__46__1, G_MCZ8439733__46__1, G_MCZ8441619__46__1, G_MCZ8441616__46__1, G_MCZ8441620__46__1, G_MCZ8439966__46__1, G_MCZ8440413__46__1, G_MCZ8438444__46__1, G_MCZ8436583__46__1, G_MCZ8439329__46__1, G_MCZ8437740__46__1, G_MCZ8439401__46__1, G_MCZ8442361__46__1, G_MCZ8440746__46__1, G_MCZ8438007__46__1, G_MCZ8438553__46__1, G_MCZ8439042__46__1, G_MCZ8436563__46__1, G_MCZ8438159__46__1, G_MCZ8442458__46__1, G_MCZ8441674__46__1, G_MCZ8437453__46__1, G_MCZ8441050__46__1, G_MCZ8436644__46__1, G_MCZ8442310__46__1, G_MCZ8441672__46__1, G_MCZ8436532__46__1, G_MCZ8439504__46__1, G_MCZ8436654__46__1